Glycolysis / Gluconeogenesis - Burkholderia sp. PAMC 28687
KEGG pathway bui00010
Organism: Burkholderia sp. PAMC 28687 (Prokaryotes > Bacteria > Betaproteobacteria > Burkholderia)
The steps and any description are KEGG's general ones. This genome's genes are matched to them by orthology.
Class: Metabolism > Carbohydrate metabolism

[Glycolysis, core module involving three-carbon compounds (module M00002, complete in this genome)]
1. Glycerone phosphate <=> D-Glyceraldehyde 3-phosphate. D-Glyceraldehyde 3-phosphate <=> Glycerone phosphate (R01015, EC 5.3.1.1). Catalysed by triosephosphate isomerase (TIM): AX768_10055.
2. D-Glyceraldehyde 3-phosphate <=> 3-Phospho-D-glyceroyl phosphate. D-Glyceraldehyde 3-phosphate + Orthophosphate + NAD+ <=> 3-Phospho-D-glyceroyl phosphate + NADH + H+ (R01061, EC 1.2.1.12). Catalysed by glyceraldehyde 3-phosphate dehydrogenase (phosphorylating): gapA (AX768_01640).
3. 3-Phospho-D-glyceroyl phosphate <=> 3-Phospho-D-glycerate. ATP + 3-Phospho-D-glycerate <=> ADP + 3-Phospho-D-glyceroyl phosphate (R01512, EC 2.7.2.3). Catalysed by phosphoglycerate kinase: AX768_02430.
4. 3-Phospho-D-glycerate <=> 2-Phospho-D-glycerate. 2-Phospho-D-glycerate <=> 3-Phospho-D-glycerate (R01518, EC 5.4.2.11). Catalysed by 2,3-bisphosphoglycerate-dependent phosphoglycerate mutase: gpmA (AX768_00500); 2,3-bisphosphoglycerate-dependent phosphoglycerate mutase: AX768_01175.
5. 2-Phospho-D-glycerate <=> Phosphoenolpyruvate. 2-Phospho-D-glycerate <=> Phosphoenolpyruvate + H2O (R00658, EC 4.2.1.11). Catalysed by enolase 1/2/3: eno (AX768_05250).
6. Phosphoenolpyruvate => Pyruvate. ATP + Pyruvate <=> ADP + Phosphoenolpyruvate (R00200, EC 2.7.1.40). Catalysed by pyruvate kinase: AX768_02435.

[Pyruvate oxidation, pyruvate => acetyl-CoA (module M00307, complete in this genome)]
1. Pyruvate + Thiamin diphosphate => 2-(alpha-Hydroxyethyl)thiamine diphosphate. Pyruvate + Thiamin diphosphate <=> 2-(alpha-Hydroxyethyl)thiamine diphosphate + CO2 (R00014, EC 1.2.4.1). Catalysed by pyruvate dehydrogenase E1 component: aceE (AX768_05090), AX768_08625.
2. 2-(alpha-Hydroxyethyl)thiamine diphosphate + Enzyme N6-(lipoyl)lysine <=> [Dihydrolipoyllysine-residue acetyltransferase] S-acetyldihydrolipoyllysine + Thiamin diphosphate (R03270, EC 1.2.4.1). Catalysed by pyruvate dehydrogenase E1 component: aceE, AX768_08625.
3. [Dihydrolipoyllysine-residue acetyltransferase] S-acetyldihydrolipoyllysine <=> Acetyl-CoA + Enzyme N6-(dihydrolipoyl)lysine. Acetyl-CoA + Enzyme N6-(dihydrolipoyl)lysine <=> CoA + [Dihydrolipoyllysine-residue acetyltransferase] S-acetyldihydrolipoyllysine (R02569, EC 2.3.1.12). Catalysed by pyruvate dehydrogenase E2 component (dihydrolipoyllysine-residue acetyltransferase): AX768_05095.
Alternative to steps 1-3: Pyruvate => Acetyl-CoA. Pyruvate + CoA + NAD+ <=> Acetyl-CoA + CO2 + NADH + H+ (R00209, EC 1.2.1.104). Catalysed by pyruvate dehydrogenase E1 component: aceE, AX768_08625; dihydrolipoyl dehydrogenase: AX768_05100, AX768_08770, AX768_27255; pyruvate dehydrogenase E2 component (dihydrolipoyllysine-residue acetyltransferase): AX768_05095.
4. Enzyme N6-(dihydrolipoyl)lysine <=> Enzyme N6-(lipoyl)lysine. Enzyme N6-(dihydrolipoyl)lysine + NAD+ <=> Enzyme N6-(lipoyl)lysine + NADH + H+ (R07618, EC 1.8.1.4). Catalysed by dihydrolipoyl dehydrogenase: AX768_05100, AX768_08770, AX768_27255.

[Glycolysis (Embden-Meyerhof pathway), glucose => pyruvate (module M00001, partly present)]
1. alpha-D-Glucose => alpha-D-Glucose 6-phosphate. ATP + alpha-D-Glucose <=> ADP + alpha-D-Glucose 6-phosphate (R01786, EC 2.7.1.2). Catalysed by glucokinase: AX768_04120. Alternatively: Polyphosphate + alpha-D-Glucose <=> Polyphosphate + alpha-D-Glucose 6-phosphate (R02189, EC 2.7.1.63). Catalysed by polyphosphate glucokinase: AX768_27315.
2. alpha-D-Glucose 6-phosphate <=> D-Fructose 6-phosphate (R13199, EC 5.3.1.9). Catalysed by glucose-6-phosphate isomerase: AX768_06900; glucose-6-phosphate isomerase, archaeal: AX768_07550.
3. D-Fructose 6-phosphate => D-Fructose 1,6-bisphosphate. Reaction R00756 or R05805. No gene is listed for this step.
4. D-Fructose 1,6-bisphosphate <=> Glycerone phosphate + D-Glyceraldehyde 3-phosphate (R01068, EC 4.1.2.13). Catalysed by fructose-bisphosphate aldolase, class I: AX768_17520.
5. Glycerone phosphate <=> D-Glyceraldehyde 3-phosphate. Reaction R01015 (AX768_10055), as in step 1 of module M00002.
6. D-Glyceraldehyde 3-phosphate <=> 3-Phospho-D-glyceroyl phosphate. Reaction R01061 (gapA), as in step 2 of module M00002.
7. 3-Phospho-D-glyceroyl phosphate <=> 3-Phospho-D-glycerate. Reaction R01512 (AX768_02430), as in step 3 of module M00002.
8. 3-Phospho-D-glycerate <=> 2-Phospho-D-glycerate. Reaction R01518 (gpmA, AX768_01175), as in step 4 of module M00002.
9. 2-Phospho-D-glycerate <=> Phosphoenolpyruvate. Reaction R00658 (eno), as in step 5 of module M00002.
10. Phosphoenolpyruvate => Pyruvate. Reaction R00200 (AX768_02435), as in step 6 of module M00002.

[Further reactions]
D-Fructose 1,6-bisphosphate => D-Fructose 6-phosphate. D-Fructose 1,6-bisphosphate + H2O <=> D-Fructose 6-phosphate + Orthophosphate (R00762, EC 3.1.3.11). Catalysed by fructose-1,6-bisphosphatase I: AX768_03850.
alpha-D-Glucose <=> beta-D-Glucose (R01602, EC 5.1.3.3). Catalysed by aldose 1-epimerase: AX768_10960, AX768_12775, AX768_14580, AX768_26425.
beta-D-Glucose => beta-D-Glucose 6-phosphate. ATP + beta-D-Glucose <=> ADP + beta-D-Glucose 6-phosphate (R01600, EC 2.7.1.2). Catalysed by glucokinase: AX768_04120.
beta-D-Glucose => beta-D-Glucose 6-phosphate. Polyphosphate + beta-D-Glucose <=> Polyphosphate + beta-D-Glucose 6-phosphate (R02187, EC 2.7.1.63). Catalysed by polyphosphate glucokinase: AX768_27315.
alpha-D-Glucose 6-phosphate <=> beta-D-Glucose 6-phosphate (R02739, EC 5.3.1.9). Catalysed by glucose-6-phosphate isomerase: AX768_06900; glucose-6-phosphate isomerase, archaeal: AX768_07550.
alpha-D-Glucose 6-phosphate <=> beta-D-Fructose 6-phosphate (R02740, EC 5.3.1.9). Catalysed by glucose-6-phosphate isomerase: AX768_06900; glucose-6-phosphate isomerase, archaeal: AX768_07550.
Pyruvate <=> Phosphoenolpyruvate. ATP + Pyruvate + H2O <=> AMP + Phosphoenolpyruvate + Orthophosphate (R00199, EC 2.7.9.2). Catalysed by pyruvate, water dikinase: AX768_05835.
Acetate => Acetyl-CoA. ATP + Acetate + CoA <=> AMP + Diphosphate + Acetyl-CoA (R00235, EC 6.2.1.1). Catalysed by acetyl-CoA synthetase: AX768_09695, AX768_28950.
Acetaldehyde <=> Acetate. Acetaldehyde + NAD+ + H2O <=> Acetate + NADH + H+ (R00710, EC 1.2.1.3). Catalysed by aldehyde dehydrogenase (NAD+): AX768_11420, AX768_16900, AX768_20750, AX768_20835, AX768_27445.
Acetaldehyde <=> Acetate. Acetaldehyde + NADP+ + H2O <=> Acetate + NADPH + H+ (R00711, EC 1.2.1.-). Catalysed by aldehyde dehydrogenase: AX768_17935.
Ethanol <=> Acetaldehyde. Ethanol + NADP+ <=> Acetaldehyde + NADPH + H+ (R00746, EC 1.1.1.2). Catalysed by alcohol dehydrogenase (NADP+): AX768_11000, AX768_15820.
Ethanol <=> Acetaldehyde. Ethanol + NAD+ <=> Acetaldehyde + NADH + H+ (R00754, EC 1.1.1.1). Catalysed by S-(hydroxymethyl)glutathione dehydrogenase / alcohol dehydrogenase: AX768_02700; alcohol dehydrogenase, propanol-preferring: AX768_20305, AX768_20310.
D-Glucose 1-phosphate <=> alpha-D-Glucose 6-phosphate (R00959, EC 5.4.2.2). Catalysed by phosphomannomutase / phosphoglucomutase: AX768_11540.

[Other genes on the map]
AX768_25365: alcohol dehydrogenase [K06150; EC 1.1.99.3]

[Modules complete in this genome]
Glycolysis, core module involving three-carbon compounds (M00002)
Pyruvate oxidation, pyruvate => acetyl-CoA (M00307)
